Glycerol metabolism (glycerolipid metabolism) in Saccharomyces cerevisiae
Subsystem of Lahtvee2016 - Automatically generated model for S. cerevisiae - etoh20_1 (BioModels MODEL1511100000), a genome-scale metabolic model of Saccharomyces cerevisiae. It holds 11 reactions.

reaction | equation | compartment | EC | gene rule | PMID
Dihydroxyacetone kinase 1 | ATP + glycerone => ADP + glycerone phosphate | cytosol | 2.7.1.29 | - | -
Glycerol-3-phosphate dehydrogenase [NAD+] 1 | NADH + glycerone phosphate => NAD(+) + sn-glycerol 3-phosphate | cytosol | 1.1.1.8 | - | -
Glycerol-3-phosphate O-acyltransferase 2 | sn-glycerol 3-phosphate + acyl CoAs => CoA + acyl-sn-glycerol 3-phosphates | cytosol | 2.3.1.15 | - | -
Glycerol-3-phosphate O-acyltransferase 1 | CoA + acyl-sn-glycerol 3-phosphates => sn-glycerol 3-phosphate + acyl CoAs | cytosol | 2.3.1.15 | - | -
Diacylglycerol O-acyltransferase 1 | diglycerides + acyl CoAs => CoA + triglycerides | cytosol | 2.3.1.20 | - | -
Lipase 5 | H2O + triglycerides => diglycerides + acyl acids | cytosol | 3.1.1.3 | - | -
Dihydroxyacetone phosphate acyltransferase 2 | glycerone phosphate + acyl CoAs => CoA + acylglycerone phosphates | cytosol | 2.3.1.42 | - | -
NADPH-dependent 1-acyldihydroxyacetone phosphate reductase | NADPH + acylglycerone phosphates => NADP(+) + acyl-sn-glycerol 3-phosphates | cytosol | 1.1.1.101 | - | -
Dihydroxyacetone phosphate acyltransferase 1 | CoA + acylglycerone phosphates => glycerone phosphate + acyl CoAs | cytosol | 2.3.1.42 | - | -
Glycerol-3-phosphate dehydrogenase, mitochondrial | FAD [mitochondria] + sn-glycerol 3-phosphate [cytosol] => FADH2 [mitochondria] + glycerone phosphate [cytosol] | several | 1.1.99.5 | - | -
Glycerol kinase | ATP + glycerol => ADP + sn-glycerol 3-phosphate | cytosol | 2.7.1.30 | - | -